Transport in an organism or community that the file does not name
Subsystem of ModelinRefCondition_met_L_c (bgoli/cbmpy-dev), a genome-scale metabolic model of an organism or community that the file does not name. It holds 35 reactions.
The model file names no subsystems; reactions are grouped by the subsystem or pathway that their identifiers have in BiGG, VMH, KEGG or MetaCyc, so a group may be only a fragment of its pathway.

1. ETOHtpp
   Ethanol [periplasm] <-> Ethanol [cytosol]

2. D-fructose transport in via proton symport (periplasm) (FRUt3)
   H+ [periplasm] + D-Fructose [periplasm] -> H+ [cytosol] + D-Fructose [cytosol]

3. sucrose ABC transporter (periplasm) (SUCRabcpp_syn)
   ATP [cytosol] + H2O [cytosol] + Sucrose [periplasm] -> ADP [cytosol] + H+ [cytosol] + Phosphate [cytosol] + Sucrose [cytosol]

4. pyruvate transport via diffusion (periplasm to cytosol) (PYRtpp)
   H+ [periplasm] + Pyruvate [periplasm] <-> H+ [cytosol] + Pyruvate [cytosol]

5. spermidine transport in via proton symport (SPMDt2pp)
   H+ [periplasm] + Spermidine [periplasm] -> H+ [cytosol] + Spermidine [cytosol]

6. alpha-ketoglutarate transport via diffusion (periplasm to cytosol) (AKGtpp)
   H+ [periplasm] + 2-Oxoglutarate [periplasm] <-> H+ [cytosol] + 2-Oxoglutarate [cytosol]

7. Cobalt (Co+2) ABC transporter (periplasm) (COBALT2abcpp_syn)
   ATP [cytosol] + H2O [cytosol] + Co2+ [periplasm] -> ADP [cytosol] + H+ [cytosol] + Phosphate [cytosol] + Co2+ [cytosol]

8. ARGDH
   H2O [cytosol] + L-Arginine [cytosol] + Flavin adenine dinucleotide oxidized [cytosol] -> Ammonium [cytosol] + 5-Guanidino-2-oxopentanoate [cytosol] + FADH2 [extracellular space]

9. Photon transport ext (PHOtex)
   Photon [extracellular space] <-> Photon [periplasm]

10. Photon transport pp (PHOtpp)
   Photon [periplasm] <-> Photon [cytosol]

11. Copper (Cu+2) ABC transporter (periplasm) (CU2abcpp_syn)
   ATP [cytosol] + H2O [cytosol] + Cu2+ [periplasm] -> ADP [cytosol] + H+ [cytosol] + Phosphate [cytosol] + Cu2+ [cytosol]

12. Copper (Cu+2) ABC transporter (periplasm) (CU2abcu_syn), EC 3.6.3, 3.6.3.4
   ATP [cytosol] + H2O [cytosol] + Cu2+ [cytosol] -> ADP [cytosol] + H+ [cytosol] + Phosphate [cytosol] + Cu2+ [thylakoid lumen]

13. Active co2 transporter facilitator (tilacoide) (NDH1_3u)
   3 H+ [cytosol] + H2O [cytosol] + Nicotinamide adenine dinucleotide phosphate - reduced [cytosol] + Plastoquinone [thylakoid lumen] + CO2 [periplasm] -> Nicotinamide adenine dinucleotide phosphate [cytosol] + Bicarbonate [cytosol] + 3 H+ [thylakoid lumen] + Plastoquinol [thylakoid lumen]

14. succinate transport via diffusion (periplasm to cytosol) (SUCCtpp)
   H+ [periplasm] + Succinate [periplasm] <-> H+ [cytosol] + Succinate [cytosol]

15. SUCD2pp
   Plastoquinone [periplasm] + FADH2 [extracellular space] -> Plastoquinol [periplasm] + Flavin adenine dinucleotide oxidized [cytosol]

16. glycine transport via ABC system (GLYabcpp)
   ATP [cytosol] + H2O [cytosol] + Glycine [periplasm] -> ADP [cytosol] + H+ [cytosol] + Phosphate [cytosol] + Glycine [cytosol]

17. Glucosylglycerol transport via diffusion (extracellular to periplasm) (GLCGLYCtex)
   2-(beta-D-Glucosyl)-sn-glycerol [extracellular space] <-> 2-(beta-D-Glucosyl)-sn-glycerol [periplasm]

18. Glucosylglycerol ABC transporter (periplasm) (GLCGLYCabcpp_syn)
   ATP [cytosol] + H2O [cytosol] + 2-(beta-D-Glucosyl)-sn-glycerol [periplasm] -> ADP [cytosol] + H+ [cytosol] + Phosphate [cytosol] + 2-(beta-D-Glucosyl)-sn-glycerol [cytosol]

19. pyruvate transport via diffusion (periplasm to cytosol) (CITtpp)
   H+ [periplasm] + Citrate [periplasm] <-> H+ [cytosol] + Citrate [cytosol]

20. SUCD2u
   Plastoquinone [thylakoid lumen] + FADH2 [extracellular space] -> Plastoquinol [thylakoid lumen] + Flavin adenine dinucleotide oxidized [cytosol]

21. Ni (Ni+2) transport via diffusion (extracellular to periplasm) (Ni2tex)
   nickel [extracellular space] <-> nickel [periplasm]

22. Nickle (Ni+2) ABC transporter (periplasm) (NI2abcpp_syn)
   ATP [cytosol] + H2O [cytosol] + nickel [periplasm] -> ADP [cytosol] + H+ [cytosol] + Phosphate [cytosol] + nickel [cytosol]

23. L-serine transport via ABC system (periplasm) (SERabcpp)
   ATP [cytosol] + H2O [cytosol] + L-Serine [periplasm] -> ADP [cytosol] + H+ [cytosol] + Phosphate [cytosol] + L-Serine [cytosol]

24. NDH2_pp
   H+ [cytosol] + Nicotinamide adenine dinucleotide - reduced [cytosol] + Plastoquinone [periplasm] -> Nicotinamide adenine dinucleotide [cytosol] + Plastoquinol [periplasm]

25. Malate transport via diffusion (periplasm to cytosol) (MALtpp)
   H+ [periplasm] + L-Malate [periplasm] <-> H+ [cytosol] + L-Malate [cytosol]

26. Potasium transport via diffusion (extracellular to periplasm) (Kex)
   potassium [extracellular space] <-> potassium [periplasm]

27. Potasium ireversible transport (periplasm) (Ktpp)
   H+ [periplasm] + potassium [periplasm] -> H+ [cytosol] + potassium [cytosol]

28. TRAP system glutamate simport (periplasm) (GLUttrappp)
   H+ [periplasm] + L-Glutamate [periplasm] -> H+ [cytosol] + L-Glutamate [cytosol]

29. fumarate transport via diffusion (periplasm to cytosol) (FUMtpp)
   H+ [periplasm] + Fumarate [periplasm] <-> H+ [cytosol] + Fumarate [cytosol]

30. Active co2 transporter facilitator (periplasm) (NDH1_4pp)
   3 H+ [cytosol] + H2O [cytosol] + Nicotinamide adenine dinucleotide phosphate - reduced [cytosol] + Plastoquinone [periplasm] + CO2 [periplasm] -> Nicotinamide adenine dinucleotide phosphate [cytosol] + Bicarbonate [cytosol] + 3 H+ [periplasm] + Plastoquinol [periplasm]

31. O2 transport (diffusion), pp (O2tc)
   O2 [periplasm] <-> O2 [cytosol]

32. BiomassPept
   Peptidoglycan subunit of Synechocystis sp. PCC8603 [periplasm] + 0.83 ATP [cytosol] + 0.83 H2O [cytosol] -> 0.83 ADP [cytosol] + 0.83 Phosphate [cytosol] + 0.83 H+ [cytosol] + Biomass Peptidoglycan [periplasm]

33. 23DBtex
   butane-2,3-diol [extracellular space] <-> butane-2,3-diol [periplasm]

34. 23DBtpp
   butane-2,3-diol [periplasm] <-> butane-2,3-diol [cytosol]

35. iron (III) transport via ABC system (FE3abc), EC 3.6.3.30
   ATP [cytosol] + H2O [cytosol] + Fe3+ [periplasm] -> ADP [cytosol] + H+ [cytosol] + Phosphate [cytosol] + Fe3+ [cytosol]